KBase model GCF_000069185.1: Inositol phosphate metabolism
Organism: Mycobacteroides abscessus ATCC 19977
3 reactions and 2 genes.
The model file names no subsystems; reactions are grouped by the subsystem or pathway that their identifiers have in BiGG, VMH, KEGG or MetaCyc, so a group may be only a fragment of its pathway.

1. 1D-myo-Inositol 1-phosphate phosphohydrolase (rxn00881_c0), EC 3.1.3.25
   H2O + Inositol 1-phosphate -> Phosphate + L-Inositol  (cytosol)
   Genes: MAB_RS15255 [MAB_3007c]

2. myo-Inositol-1-phosphate synthase (rxn00609_c0)
   Inositol 1-phosphate <-> D-glucose-6-phosphate  (cytosol)
   Genes: MAB_RS24835 [MAB_4907]

3. 1D-myo-Inositol 4-phosphate phosphohydrolase (rxn00882_c0), EC 3.1.3.25
   H2O + Inositol 4-phosphate -> Phosphate + L-Inositol  (cytosol)
   Genes: MAB_RS15255 [MAB_3007c]

Genes: MAB_RS15255, MAB_RS24835